One subsystem of GCF_001421785 (apachecolab/GEM-Generation-Pipeline), a genome-scale metabolic model of an organism or community that the file does not name: 12 reactions and 14 genes.
The model file names no subsystems; reactions are grouped by the subsystem or pathway that their identifiers have in BiGG, VMH, KEGG or MetaCyc, so a group may be only a fragment of its pathway.

1. 3-HYDROXYBUTYRATE-DEHYDROGENASE-RXN, EC 1.1.1.30
   (R)-3-Hydroxybutanoate + Nicotinamide adenine dinucleotide ⇌ Acetoacetate + H+ + Nicotinamide adenine dinucleotide - reduced  (cytosol)
   Genes: WP_056421582.1 or WP_056428300.1

2. R R  butanediol dehydrogenase, EC 1.1.1.4
   R R 2 3 Butanediol + Nicotinamide adenine dinucleotide ⇌ R Acetoin + H+ + Nicotinamide adenine dinucleotide - reduced  (cytosol)
   Genes: WP_235523976.1

3. Acetoin dehydrogenase, EC 1.1.1.303
   R Acetoin + Nicotinamide adenine dinucleotide → Diacetyl + H+ + Nicotinamide adenine dinucleotide - reduced  (cytosol)
   Genes: WP_056428300.1 or WP_235523976.1

4. ACTD_1
   Diacetyl + Nicotinamide adenine dinucleotide - reduced + H+ → R Acetoin + Nicotinamide adenine dinucleotide  (cytosol)
   Genes: WP_056422366.1

5. Acetoin dehydrogenase
   R Acetoin + Nicotinamide adenine dinucleotide phosphate → Diacetyl + H+ + Nicotinamide adenine dinucleotide phosphate - reduced  (cytosol)
   Genes: WP_056428300.1 or WP_235523976.1

6. SAOR
   Diacetyl + Nicotinamide adenine dinucleotide - reduced + H+ → S-acetoin + Nicotinamide adenine dinucleotide  (cytosol)
   Genes: WP_056422366.1

7. AAAN
   Acetaldehyde + Acetyl-CoA + H+ + Nicotinamide adenine dinucleotide - reduced ⇌ S-acetoin + Coenzyme A + Nicotinamide adenine dinucleotide  (cytosol)

8. Butanol synthase, EC 1.1.1.-
   Butanal + H+ + Nicotinamide adenine dinucleotide - reduced ⇌ 1-Butanol + Nicotinamide adenine dinucleotide  (cytosol)
   Genes: WP_056421648.1 or WP_056426561.1 or WP_056428300.1

9. Butanol synthase (NADPH), EC 1.1.1.-, 1.1.1.1, 1.1.1.188, 1.1.1.2, 1.1.1.21
   Butanal + H+ + Nicotinamide adenine dinucleotide phosphate - reduced → 1-Butanol + Nicotinamide adenine dinucleotide phosphate  (cytosol)

10. HCO3 equilibration reaction, EC 4.2.1.1
   CO2 + H2O ⇌ H+ + Bicarbonate  (cytosol)
   Genes: WP_056424536.1 or WP_056425958.1 or WP_056425961.1 or WP_056427064.1 (can also be spontaneous)

11. HMGL_2
   Hydroxymethylglutaryl CoA → Acetoacetate + Acetyl-CoA  (cytosol)
   Genes: WP_056421739.1 or WP_056423511.1 or WP_056423971.1

12. T2ECR
   Crotonoyl-CoA + H+ + Nicotinamide adenine dinucleotide phosphate - reduced → Butanoyl-CoA + Nicotinamide adenine dinucleotide phosphate  (cytosol)
   Genes: WP_056421580.1

Subsystem: Butanoate metabolism